One subsystem of AGORA2 Citrobacter freundii UCI 31, a genome-scale metabolic model of Citrobacter freundii UCI 31, version 2.01: 11 reactions and 12 genes.

1. acetyl-CoA C-acyltransferase (butanoyl-CoA) (r), EC 2.3.1.16
   Acetyl-CoA + Butanoyl-CoA <-> 3-Oxohexanoyl-CoA + CoA  (cytosol)
   Genes: (g.212102.CDS.4926 or g.212102.CDS.2282 or g.212102.CDS.1595 or g.212102.CDS.2129) or (g.212102.CDS.1595 or g.212102.CDS.2129 or g.212102.CDS.2282 or g.212102.CDS.1389 or g.212102.CDS.4926 or g.212102.CDS.3018)

2. acetyl-CoA C-acyltransferase (hexanoyl-CoA) (r), EC 2.3.1.16
   Acetyl-CoA + Hexanoyl-CoA (n-C6:0CoA) <-> 3-Oxooctanoyl-CoA + CoA  (cytosol)
   Genes: g.212102.CDS.2129 or g.212102.CDS.1595 or g.212102.CDS.4926 or g.212102.CDS.2282

3. acetyl-CoA C-acyltransferase (octanoyl-CoA) (r), EC 2.3.1.16
   Acetyl-CoA + Octanoyl-CoA (n-C8:0CoA) <-> 3-Oxodecanoyl-CoA + CoA  (cytosol)
   Genes: g.212102.CDS.4926 or g.212102.CDS.2282 or g.212102.CDS.2129 or g.212102.CDS.1595

4. acetyl-CoA C-acyltransferase (decanoyl-CoA) (r), EC 2.3.1.16
   Acetyl-CoA + Decanoyl-CoA (n-C10:0CoA) <-> 3-Oxododecanoyl-CoA + CoA  (cytosol)
   Genes: g.212102.CDS.1595 or g.212102.CDS.2129 or g.212102.CDS.4926 or g.212102.CDS.2282

5. acetyl-CoA C-acyltransferase (dodecanoyl-CoA) (r), EC 2.3.1.16
   Acetyl-CoA + Dodecanoyl-CoA (n-C12:0CoA) <-> 3-Oxotetradecanoyl-CoA + CoA  (cytosol)
   Genes: g.212102.CDS.1595 or g.212102.CDS.2129 or g.212102.CDS.4926 or g.212102.CDS.2282

6. acetyl-CoA C-acyltransferase (tetradecanoyl-CoA) (r), EC 2.3.1.16
   Acetyl-CoA + Tetradecanoyl-CoA (n-C14:0CoA) <-> 3-oxopalmitoyl-CoA(4-) + CoA  (cytosol)
   Genes: g.212102.CDS.1595 or g.212102.CDS.2129 or g.212102.CDS.4926 or g.212102.CDS.2282

7. Butyrobetainyl-CoA conversion to crotonobetainyl-CoA
   gamma-butyrobetainyl-CoA + NAD+ <-> crotonobetainyl-CoA + H+ + NADH  (cytosol)

8. crotonobetainyl-CoA: carnitine CoA transferase, EC 2.8.3.21
   L-Carnitine + crotonobetainyl-CoA <-> L-Carnitinyl-CoA + crotonobetaine  (cytosol)
   Genes: g.212102.CDS.957

9. fatty-acyl-ACP hydrolase, EC 3.1.2.21
   H2O + Octanoyl-ACP (n-C8:0ACP) -> acyl carrier protein + H+ + octanoate (n-C8:0)  (cytosol)
   Genes: g.212102.CDS.4259 or g.212102.CDS.2116

10. Acetyl Coenzyme A Acp Transacylase, EC 2.3.1.38
   acyl carrier protein + Acetyl-CoA <-> Acetyl-ACP + CoA  (cytosol)
   Genes: g.212102.CDS.1107 and g.212102.CDS.1675

11. Malonyl Coenzyme A-Acp Transacylase, EC 2.3.1.85
   acyl carrier protein + Malonyl-CoA <-> CoA + Malonyl-[acyl-carrier protein]  (cytosol)
   Genes: g.212102.CDS.1233

Genes: g.212102.CDS.4926, g.212102.CDS.2282, g.212102.CDS.1595, g.212102.CDS.2129, g.212102.CDS.1389, g.212102.CDS.3018, g.212102.CDS.1107, g.212102.CDS.1675, g.212102.CDS.957, g.212102.CDS.4259, g.212102.CDS.2116, g.212102.CDS.1233

Subsystem: Fatty acid oxidation